380_genome (pavan-kumar-s/community_modelling): L-glutamate degradation XI (reductive Stickland reaction)
Organism: an organism or community that the file does not name
7 reactions and 10 genes.

1. L-Glutamate:NAD+ oxidoreductase (deaminating) (rxn00182_c0), EC 1.4.1.3
   H2O + NAD + L-Glutamate <=> H+ + NH3 + NADH + 2-Oxoglutarate  (cytosol)
   Genes: NODE_3_78851_77586 or NODE_6_305256_304201 or NODE_7_339564_340886

2. Butyryl-CoA dehydrogenase (Etf complex) (rxn90001_c0), EC 1.3.1.109
   2 NADH + Crotonyl-CoA + 2 Oxidizedferredoxin => 2 NAD + Butyryl-CoA + 2 Reducedferredoxin  (cytosol)
   Genes: NODE_1_47874_46852 and NODE_1_48682_47903 and NODE_1_49846_48698

3. Butanoyl-CoA:acetate CoA-transferase (rxn00875_c0), EC 2.8.3.1, 2.8.3.8
   Acetate + Butyryl-CoA <=> Acetyl-CoA + Butyrate  (cytosol)
   Genes: (NODE_1_803323_804861 or NODE_2_309905_311470 or NODE_2_478892_480454) and NODE_1_69964_68675

4. Acetoacetyl-CoA:acetate CoA-transferase (rxn00990_c0), EC 2.8.3.1, 2.8.3.8
   Acetate + Acetoacetyl-CoA <=> Acetyl-CoA + Acetoacetate  (cytosol)
   Genes: (NODE_1_803323_804861 or NODE_2_309905_311470 or NODE_2_478892_480454) and NODE_1_69964_68675

5. 3-hydroxy-5-oxohexanoyl-CoA:acetate CoA-transferase (rxn07623_c0), EC 2.8.3.1, 2.8.3.8
   H+ + Acetyl-CoA + 3-Hydroxy-5-oxohexanoate <=> Acetate + 3-Hydroxy-5-oxohexanoyl-CoA  (cytosol)
   Genes: (NODE_1_803323_804861 or NODE_2_309905_311470 or NODE_2_478892_480454) and NODE_1_69964_68675

6. Acyl-CoA:acetate CoA-transferase (rxn05833_c0), EC 2.8.3.1, 2.8.3.8
   Acetate + Acyl-CoA => H+ + Acetyl-CoA + Alkanate  (cytosol)
   Genes: (NODE_1_803323_804861 or NODE_2_309905_311470 or NODE_2_478892_480454) and NODE_1_69964_68675

7. Acetyl-CoA:hexanoate-CoA transferase (rxn08733_c0), EC 2.8.3.1, 2.8.3.8
   Acetyl-CoA + Hexanoate <=> Acetate + Hexanoyl-CoA  (cytosol)
   Genes: (NODE_1_803323_804861 or NODE_2_309905_311470 or NODE_2_478892_480454) and NODE_1_69964_68675